Streptococcus_2 (cgj-tang/MAMBO_MCMC_run): Valine, leucine and isoleucine degradation
Organism: an organism or community that the file does not name
11 reactions and 2 genes.
The model file names no subsystems; reactions are grouped by the subsystem or pathway that their identifiers have in BiGG, VMH, KEGG or MetaCyc, so a group may be only a fragment of its pathway.

reaction | equation | compartment | EC | gene rule | PMID
L-Leucine:2-oxoglutarate aminotransferase | 2-Oxoglutarate + L-Leucine ⇌ L-Glutamate + 4MOP | cytosol_0 | 2.6.1.42, 2.6.1.6, 2.6.1.67 | kb|g.2607.peg.942 | -
L-Isoleucine:2-oxoglutarate aminotransferase | 2-Oxoglutarate + L-Isoleucine ⇌ L-Glutamate + 3MOP | cytosol_0 | 2.6.1.42 | kb|g.2607.peg.942 | -
L-Valine:2-oxoglutarate aminotransferase | 2-Oxoglutarate + L-Valine ⇌ L-Glutamate + 3-Methyl-2-oxobutanoate | cytosol_0 | 2.6.1.42, 2.6.1.6 | kb|g.2607.peg.942 | -
rxn07430 | TPP + H+ + 3-Methyl-2-oxobutanoate → CO2 + 2-Methyl-1-hydroxypropyl-TPP | cytosol_0 | 1.2.4.4 | unknown gene and (kb|g.2607.peg.1143) | -
rxn07431 | Lipoamide + 2-Methyl-1-hydroxypropyl-TPP ⇌ TPP + S-(2-Methylpropionyl)-dihydrolipoamide | cytosol_0 | 1.2.4.4 | unknown gene and (kb|g.2607.peg.1143) | -
rxn07435 | Lipoamide + 2-Methyl-1-hydroxybutyl-TPP ⇌ TPP + S-(2-Methylbutanoyl)-dihydrolipoamide-E | cytosol_0 | 1.2.4.4 | unknown gene and (kb|g.2607.peg.1143) | -
rxn07434 | TPP + H+ + 3MOP → CO2 + 2-Methyl-1-hydroxybutyl-TPP | cytosol_0 | 1.2.4.4 | unknown gene and (kb|g.2607.peg.1143) | -
rxn07432 | TPP + H+ + 4MOP → CO2 + 3-Methyl-1-hydroxybutyl-TPP | cytosol_0 | 1.2.4.4 | unknown gene and (kb|g.2607.peg.1143) | -
rxn07433 | Lipoamide + 3-Methyl-1-hydroxybutyl-TPP ⇌ TPP + S-(3-Methylbutanoyl)-dihydrolipoamide-E | cytosol_0 | 1.2.4.4 | unknown gene and (kb|g.2607.peg.1143) | -
3-methylbutanoyl-CoA:enzyme N6-(dihydrolipoyl)lysine | CoA + S-(3-Methylbutanoyl)-dihydrolipoamide-E → Dihydrolipoamide + Isovaleryl-CoA | cytosol_0 | 2.3.1.168 | unknown gene | -
(S)-2-methylbutanoyl-CoA:enzyme N6-(dihydrolipoyl)lysine | CoA + S-(2-Methylbutanoyl)-dihydrolipoamide-E → Dihydrolipoamide + 2-Methylbutyryl-CoA | cytosol_0 | 2.3.1.168 | unknown gene | -